Valine, leucine and isoleucine biosynthesis in Shimwellia blattae (strain ATCC 29907 / DSM 4481 / JCM 1650 / NBRC 105725 / CDC 9005-74)
Subsystem of Path2Models BMID000000142209, a genome-scale metabolic model of Shimwellia blattae (strain ATCC 29907 / DSM 4481 / JCM 1650 / NBRC 105725 / CDC 9005-74). It holds 24 reactions and 15 genes.
The model assigns no subsystems; reactions are grouped by the KEGG pathway of their KEGG reaction, so a group may be only a fragment of its pathway. Arrows are two-way because the pipeline did not curate directions.

1. R03898, EC 4.2.1.35
   H2O + citraconate(2-) <-> D-erythro-3-methylmalate(2-)  (intracellular)
   Genes: EBL_c32810 or EBL_c32820
   KEGG R03898

2. (2R,3S)-3-methylmalate:NAD+ oxidoreductase, EC 1.1.1.85, 1.1.1.n5
   NADH(2-) + CO(2) + 2-oxobutanoate <-> D-erythro-3-methylmalate(2-) + NAD(+)  (intracellular)
   Genes: EBL_c32800
   KEGG R00994

3. 3-Isopropylmalate:NAD+ oxidoreductase, EC 1.1.1.85
   H(+) + NADH(2-) + (2S)-2-isopropyl-3-oxosuccinate(2-) <-> NAD(+) + (2R,3S)-3-isopropylmalate(2-)  (intracellular)
   Genes: EBL_c32800
   KEGG R04426

4. 3-Isopropylmalate hydro-lyase, EC 4.2.1.33
   (2R,3S)-3-isopropylmalate(2-) <-> 2-isopropylmaleate(2-) + H2O  (intracellular)
   Genes: EBL_c32810 or EBL_c32820
   KEGG R04001

5. 2-Isopropylmalate hydro-lyase, EC 4.2.1.33
   (2S)-2-isopropylmalate(2-) <-> 2-isopropylmaleate(2-) + H2O  (intracellular)
   Genes: EBL_c32810 or EBL_c32820
   KEGG R03968

6. L-leucine:NAD+ oxidoreductase (deaminating), EC 1.4.1.9
   H(+) + NADH(2-) + NH4(+) + 4-methyl-2-oxopentanoate <-> L-leucine zwitterion + H2O + NAD(+)  (intracellular)
   Genes: EBL_c38120
   KEGG R01088

7. L-Leucine:2-oxoglutarate aminotransferase, EC 2.6.1.42, 2.6.1.6, 2.6.1.67
   4-methyl-2-oxopentanoate + L-glutamate <-> L-leucine zwitterion + 2-oxoglutarate  (intracellular)
   Genes: EBL_c38120
   KEGG R01090

8. L-Valine:2-oxoglutarate aminotransferase, EC 2.6.1.42, 2.6.1.6
   3-methyl-2-oxobutanoate + L-glutamate <-> L-valine zwitterion + 2-oxoglutarate  (intracellular)
   Genes: EBL_c38120 or EBL_c01120 or EBL_c12640
   KEGG R01214

9. L-Isoleucine:2-oxoglutarate aminotransferase, EC 2.6.1.42, 2.6.1.67
   2-oxoglutarate + L-isoleucine zwitterion <-> (S)-3-methyl-2-oxovalerate + L-glutamate  (intracellular)
   Genes: EBL_c38120
   KEGG R02199

10. (R)-2,3-Dihydroxy-3-methylpentanoate hydro-lyase, EC 4.2.1.9
   H2O + (S)-3-methyl-2-oxovalerate <-> (2R,3R)-2,3-dihydroxy-3-methylpentanoate  (intracellular)
   Genes: EBL_c33270 or EBL_c38110
   KEGG R05070

11. (R)-2,3-Dihydroxy-3-methylpentanoate:NADP+ oxidoreductase (isomerizing), EC 1.1.1.86
   H(+) + (R)-3-hydroxy-3-methyl-2-oxopentanoate + NADPH <-> (2R,3R)-2,3-dihydroxy-3-methylpentanoate + NADP(+)  (intracellular)
   Genes: EBL_c38080
   KEGG R05068

12. (R)-2,3-Dihydroxy-3-methylbutanoate:NADP+ oxidoreductase (isomerizing), EC 1.1.1.86
   H(+) + 3-hydroxy-3-methyl-2-oxobutanoate + NADPH <-> NADP(+) + 2,3-dihydroxy-3-methylbutanoate  (intracellular)
   Genes: EBL_c38080
   KEGG R04440

13. 2,3-Dihydroxy-3-methylbutanoate hydro-lyase, EC 4.2.1.9
   2,3-dihydroxy-3-methylbutanoate <-> H2O + 3-methyl-2-oxobutanoate  (intracellular)
   Genes: EBL_c33270 or EBL_c38110
   KEGG R01209, R04441

14. acetyl-CoA:3-methyl-2-oxobutanoate C-acetyltransferase (thioester-hydrolysing, carboxymethyl-forming), EC 2.3.3.13, 4.1.3.12
   H2O + acetyl-CoA(4-) + 3-methyl-2-oxobutanoate <-> H(+) + CoA + (2S)-2-isopropylmalate(2-)  (intracellular)
   Genes: EBL_c32790
   KEGG R01213

15. L-Valine:pyruvate aminotransferase, EC 2.6.1.66
   3-methyl-2-oxobutanoate + L-alanine zwitterion <-> L-valine zwitterion + pyruvate  (intracellular)
   Genes: EBL_c01120 or EBL_c12640 or EBL_c38120
   KEGG R01215

16. pyruvate:2-oxobutanoate acetaldehydetransferase (decarboxylating), EC 2.2.1.6, 4.1.3.18
   H(+) + 2-oxobutanoate + pyruvate <-> (S)-2-hydroxy-2-ethyl-3-oxobutanoate + CO(2)  (intracellular)
   Genes: EBL_c32770 or EBL_c32780 or EBL_c38130 or EBL_c38140
   KEGG R08648

17. (S)-2-Aceto-2-hydroxybutanoate:NADP+ oxidoreductase (isomerizing), EC 1.1.1.86, 5.4.99.3
   (S)-2-hydroxy-2-ethyl-3-oxobutanoate <-> (R)-3-hydroxy-3-methyl-2-oxopentanoate  (intracellular)
   Genes: EBL_c38080
   KEGG R05069

18. pyruvate:pyruvate acetaldehydetransferase (decarboxylating), EC 2.2.1.6, 4.1.3.18
   H(+) + 2 pyruvate <-> CO(2) + 2-acetyllactate  (intracellular)
   Genes: EBL_c32770 or EBL_c32780 or EBL_c38130 or EBL_c38140
   KEGG R00006, R00226

19. 2-Acetolactate methylmutase, EC 1.1.1.86, 5.4.99.3
   3-hydroxy-3-methyl-2-oxobutanoate <-> 2-acetyllactate  (intracellular)
   Genes: EBL_c38080
   KEGG R03052, R05071

20. R01652, EC 1.1.1.85
   H(+) + (2S)-2-isopropyl-3-oxosuccinate(2-) <-> CO(2) + 4-methyl-2-oxopentanoate  (intracellular)
   Genes: EBL_c32800
   KEGG R01652

21. L-Valine:NAD+ oxidoreductase(deaminating), EC 1.4.1.23, 1.4.1.9
   H(+) + NADH(2-) + NH4(+) + 3-methyl-2-oxobutanoate <-> L-valine zwitterion + H2O + NAD(+)  (intracellular)
   Genes: EBL_c01120 or EBL_c12640 or EBL_c38120
   KEGG R01434

22. L-Isoleucine:NAD+ oxidoreductase(deaminating), EC 1.4.1.9
   H2O + L-isoleucine zwitterion + NAD(+) <-> H(+) + NADH(2-) + NH4(+) + (S)-3-methyl-2-oxovalerate  (intracellular)
   Genes: EBL_c38120
   KEGG R02196

23. L-threonine ammonia-lyase (2-oxobutanoate-forming), EC 4.3.1.19
   NH4(+) + 2-oxobutanoate <-> L-threonine zwitterion  (intracellular)
   Genes: EBL_c38100
   KEGG R00996

24. (R)-2-Methylmalate hydro-lyase, EC 4.2.1.35
   H2O + citraconate(2-) <-> D-citramalate(2-)  (intracellular)
   Genes: EBL_c32810 or EBL_c32820
   KEGG R03896

Genes: EBL_c38100, EBL_c38120, EBL_c01120, EBL_c12640, EBL_c32810, EBL_c32820, EBL_c32800, EBL_c38080, EBL_c32790, EBL_c33270, EBL_c38110, EBL_c32770, EBL_c32780, EBL_c38130, EBL_c38140